tRNA charging in an organism or community that the file does not name
Subsystem of output_orthofinder_from_ec042 (PaulineGHG/aucomana), a genome-scale metabolic model of an organism or community that the file does not name. It holds 21 reactions and 24 genes.

- a tRNAAla + ATP + L-alanine → an L-alanyl-[tRNAAla] + diphosphate + AMP in the cytosol. alanyl-tRNA synthetase, encoded by EcHS_A2833.
- a tRNAArg + L-arginine + ATP → an L-arginyl-[tRNAArg] + diphosphate + AMP in the cytosol. arginyl-tRNA synthetase, encoded by EcHS_A1971.
- tRNAAsn + ATP + L-asparagine → an L-asparaginyl-[tRNAAsn] + diphosphate + AMP in the cytosol. asparaginyl-tRNA synthetase, encoded by EcHS_A1038.
- ATP + tRNAasp + L-aspartate → an L-aspartyl-[tRNAasp] + diphosphate + AMP in the cytosol. aspartyl-tRNA synthetase, encoded by EcHS_A1959.
- a tRNACys + ATP + L-cysteine → an L-cysteinyl-[tRNACys] + diphosphate + AMP in the cytosol. cysteinyl-tRNA synthetase, encoded by EcHS_A0601.
- ATP + a tRNAglu + L-glutamate → an L-glutamyl-[tRNAGlu] + diphosphate + AMP in the cytosol. glutamyl-tRNA synthetase, encoded by EcHS_A2537.
- a tRNAGln + ATP + L-glutamine → an L-glutaminyl-[tRNAGln] + diphosphate + AMP in the cytosol. glutaminyl-tRNA synthetase, encoded by EcHS_A0725.
- a tRNAGly + glycine + ATP → a glycyl-[tRNAGly] + diphosphate + AMP in the cytosol. glycine-tRNA synthetase, encoded by (EcHS_A3761) or (EcHS_A3762).
- a tRNAHis + ATP + L-histidine → an L-histidyl-[tRNAHis] + diphosphate + AMP in the cytosol. histidyl-tRNA synthetase, encoded by EcHS_A2665.
- a tRNAIle + L-isoleucine + ATP → an L-isoleucyl-[tRNAIle] + diphosphate + AMP in the cytosol. isoleucyl-tRNA synthetase, encoded by EcHS_A0028.
- a tRNALeu + ATP + L-leucine → an L-leucyl-[tRNALeu] + diphosphate + AMP in the cytosol. leucyl-tRNA synthetase, encoded by EcHS_A0694.
- L-lysine + ATP + a tRNALys → an L-lysyl-[tRNALys] + diphosphate + AMP in the cytosol. lysyl-tRNA synthetase, encoded by (EcHS_A3049) or (EcHS_A4370) or (EcHS_A4399).
- elongator tRNAMet + ATP + L-methionine → an L-methionyl-[elongator tRNAMet] + diphosphate + AMP in the cytosol. Methionyl-tRNA synthetase, encoded by EcHS_A2249.
- ATP + a tRNAPhe + L-phenylalanine → an L-phenylalanyl-[tRNAPhe] + diphosphate + AMP in the cytosol. Phenylalanyl-tRNA synthetase, encoded by (EcHS_A1793) or (EcHS_A1794).
- a tRNAPro + L-proline + ATP → an L-prolyl-[tRNAPro] + diphosphate + AMP in the cytosol. prolyl-tRNA synthetase, encoded by EcHS_A0198.
- initiator tRNAMet + L-methionine + ATP → an L-methionyl-[initiator tRNAMet] + diphosphate + AMP in the cytosol. Methionyl-tRNA synthetase, encoded by EcHS_A2249.
- a tRNAser + L-serine + ATP → an L-seryl-[tRNAser] + diphosphate + AMP in the cytosol. seryl-tRNA synthetase, encoded by EcHS_A0998.
- a tRNAThr + L-threonine + ATP → an L-threonyl-[tRNAThr] + diphosphate + AMP in the cytosol. threonyl-tRNA synthetase, encoded by EcHS_A1800.
- a tRNATrp + ATP + L-tryptophan → AMP + diphosphate + an L-tryptophanyl-[tRNATrp] in the cytosol. tryptophanyl-tRNA synthetase, encoded by EcHS_A3580.
- a tRNATyr + L-tyrosine + ATP → an L-tyrosyl-[tRNATyr] + diphosphate + AMP in the cytosol. tyrosyl-tRNA synthetase, encoded by EcHS_A1713.
- L-valine + ATP + a tRNAVal → an L-valyl-[tRNAVal] + diphosphate + AMP in the cytosol. valyl-tRNA synthetase, encoded by EcHS_A4514.

Genes: EcHS_A2833, EcHS_A1971, EcHS_A1038, EcHS_A1959, EcHS_A0601, EcHS_A2537, EcHS_A0725, EcHS_A3761, EcHS_A3762, EcHS_A2665, EcHS_A0028, EcHS_A0694, EcHS_A3049, EcHS_A4370, EcHS_A4399, EcHS_A2249, EcHS_A1793, EcHS_A1794, EcHS_A0198, EcHS_A0998, EcHS_A1800, EcHS_A3580, EcHS_A1713, EcHS_A4514